Valine, leucine, and isoleucine metabolism in Lactobacillus paracasei subsp paracasei Lpp74
Subsystem of AGORA2 Lactobacillus paracasei subsp paracasei Lpp74, a genome-scale metabolic model of Lactobacillus paracasei subsp paracasei Lpp74, version 2.01. It holds 19 reactions and 13 genes.
Reactions are grouped by the subsystem they have in other AGORA2 strains.

- 2-methylbutanoyl-CoA(4-) + dihydrolipoamide ⇌ S-(2-Methylbutanoyl)-dihydrolipoamide + CoA in the cytoplasm. (S)-2-methylbutanoyl-CoA:enzyme N6-(dihydrolipoyl)lysine S-(2-methylbutanoyl)transferase (EC 2.3.1.168), encoded by LPP74_RS08820 or WP_003584439.1. MetaNetX MNXR80058.
- dihydrolipoamide + Isovaleryl-CoA ⇌ S-(2-Methylbutanoyl)-dihydrolipoamide + CoA in the cytoplasm. 3-methylbutanoyl-CoA:enzyme N6-(dihydrolipoyl)lysine (EC 2.3.1.168), encoded by WP_003584439.1 or LPP74_RS08820. MetaNetX MNXR80105.
- 2-Methyl-1-hydroxybutyl-TPP + lipoamide ⇌ S-(2-Methylbutanoyl)-dihydrolipoamide + Thiamine diphosphate in the cytoplasm. LPAMMBT2 (EC 1.2.4.4), encoded by LPP74_RS08810 and LPP74_RS08815. MetaNetX MNXR80309.
- 3-methyl-2-oxobutanoate + H+ + Thiamine diphosphate → 2-Methyl-1-hydroxypropyl-TPP + CO2 in the cytoplasm. Branched-chain alpha-keto acid dehydrogenase, E1 component, beta subunit (EC 1.2.4.4), encoded by LPP74_RS08810 and LPP74_RS08815. MetaNetX MNXR75110.
- 2-Methyl-1-hydroxypropyl-TPP + lipoamide ⇌ S-(2-Methylpropanoyl)-dihydrolipoamide + Thiamine diphosphate in the cytoplasm. LPAMMPT (EC 1.2.4.4), encoded by LPP74_RS08815 and LPP74_RS08810. MetaNetX MNXR80306.
- dihydrolipoamide + isobutyryl-CoA(4-) ⇌ S-(2-Methylpropanoyl)-dihydrolipoamide + CoA in the cytoplasm. 2-methylpropanoyl-coa[c]:enzyme N6-(dihydrolipoyl)lysine (EC 2.3.1.168), encoded by WP_003584439.1 or LPP74_RS08820. MetaNetX MNXR79575.
- 3-methyl-2-oxopentanoate + H+ + Thiamine diphosphate → 2-Methyl-1-hydroxybutyl-TPP + CO2 in the cytoplasm. 3 methyl 2 oxopentanoate decarboxylase (EC 1.2.4.4), encoded by LPP74_RS08815 and LPP74_RS08810. MetaNetX MNXR80308.
- 4-methyl-2-oxopentanoate + H+ + Thiamine diphosphate → 3-Methyl-1-hydroxybutyl-TPP + CO2 in the cytoplasm. 4-methyl-2-oxopentanoate decarboxylase (EC 1.2.4.4), encoded by LPP74_RS08810 and LPP74_RS08815. MetaNetX MNXR75112.
- 3-Methyl-1-hydroxybutyl-TPP + lipoamide ⇌ S-(3-Methylbutanoyl)-dihydrolipoamide + Thiamine diphosphate in the cytoplasm. LPAMMBT (EC 1.2.4.4), encoded by LPP74_RS08815 and LPP74_RS08810. MetaNetX MNXR80307.
- H+ + Pyruvate + Thiamine diphosphate → CO2 + Hydroxy ethyl Thiamin diphosphate in the cytoplasm. pyruvatethiamin diphosphate acetaldehydetransferase (EC 2.2.1.6), encoded by LPP74_RS00645 or (LPP74_RS03915 and LPP74_RS03910) or WP_003570709.1. MetaNetX MNXR73600.
- S-Acetyldihydrolipoamide + Thiamine diphosphate → Hydroxy ethyl Thiamin diphosphate + lipoamide in the cytoplasm. Lipoamide synthase (EC 1.2.4.1), encoded by LPP74_RS03910 and LPP74_RS03915. MetaNetX MNXR79609.
- H+ + 2 Pyruvate → (S)-2-Acetolactate + CO2 in the cytoplasm. acetolactate synthase (EC 2.2.1.6), encoded by WP_003570709.1. MetaNetX MNXR68259.
- 3-hydroxy-2-methylpropanoate + NAD+ → 2-methyl-3-oxopropanoate + H+ + NADH in the cytoplasm. 3 hydroxyisobutyrate dehydrogenase (EC 1.1.1.31), encoded by LPP74_RS05720 or LPP74_RS05720. MetaNetX MNXR2960.
- 2-methyl-3-oxopropanoate + CoA + NAD+ → CO2 + NADH + Propanoyl-CoA in the cytoplasm. methylmalonate-semialdehyde dehydrogenase (EC 1.2.1.27), encoded by LPP74_RS12295. MetaNetX MNXR3609.
- 2-Oxoglutarate + L-isoleucine ⇌ 3-methyl-2-oxopentanoate + L-glutamate in the cytoplasm. Isoleucine Transaminase (EC 2.6.1.42), encoded by 1256199.3.382_18.peg. Rhea 24804; KEGG R02199; MetaNetX MNXR96228.
- 2-Oxoglutarate + L-leucine ⇌ 4-methyl-2-oxopentanoate + L-glutamate in the cytoplasm. Leucine Transaminase (EC 2.6.1.42, 2.6.1.6, 2.6.1.67), encoded by 1256199.3.382_18.peg. Rhea 18324; KEGG R01090; MetaNetX MNXR96229.
- 2-Oxoglutarate + L-valine ⇌ 3-methyl-2-oxobutanoate + L-glutamate in the cytoplasm. Valine Transaminase (EC 2.6.1.42, 2.6.1.6), encoded by 1256199.3.382_18.peg. KEGG R01214; MetaNetX MNXR96230.
- 2-methylacetoacetyl-CoA(4-) + CoA → Acetyl-CoA + Propanoyl-CoA in the cytoplasm. 2-Methylacetyl-CoA thiolase (EC 2.3.1.16), encoded by WP_003579753.1 or LPP74_RS06020. MetaNetX MNXR342.
- CoA + 3-oxopropanoate + NAD+ → Acetyl-CoA + CO2 + NADH in the cytoplasm. methylmalonate-semialdehyde dehydrogenase (malonic semialdehyde) (EC 1.2.1.27), encoded by LPP74_RS12295. MetaNetX MNXR3607.